One subsystem of Lactobacillus paracasei subsp. paracasei Lpp46 (Tjmoutinho/Lactobacillus), a genome-scale metabolic model of Lacticaseibacillus paracasei subsp. paracasei Lpp46: 3 reactions and 3 genes.
The model file names no subsystems; reactions are grouped by the subsystem or pathway that their identifiers have in BiGG, VMH, KEGG or MetaCyc, so a group may be only a fragment of its pathway.

1. trans-3-Chloro-2-propene-1-ol:NAD+ oxidoreductase, EC 1.1.1.1
   NAD + trans-3-Chloro-2-propene-1-ol <=> NADH + H+ + 3-Chloroallyl aldehyde  (cytosol)
   Genes: 1256222_._3_._peg_._2047 or 1256222_._3_._peg_._57

2. cis-3-Chloro-2-propene-1-ol:NAD+ oxidoreductase, EC 1.1.1.1
   NAD + cis-3-Chloro-2-propene-1-ol <=> NADH + H+ + cis-3-Chloroallyl aldehyde  (cytosol)
   Genes: 1256222_._3_._peg_._2047 or 1256222_._3_._peg_._57

3. dichloromethane chloride-lyase (adding H2O; chloride-hydrolysing; formaldehyde-forming), EC 4.5.1.3
   H2O + Dichloromethane <=> Formaldehyde + 2 H+ + 2 Cl-  (cytosol)
   Genes: 1256222_._3_._peg_._2216

Genes: 1256222_._3_._peg_._2047, 1256222_._3_._peg_._57, 1256222_._3_._peg_._2216

Subsystem: Chloroalkane and chloroalkene degradation